Glycerophospholipid metabolism in an organism or community that the file does not name
Subsystem of PS_utrecht_gapfilled_RCH2-xylose (NJPBioInfoProjects/bf768_final_project_psimiae_database), a genome-scale metabolic model of an organism or community that the file does not name. It holds 12 reactions and 4 genes.
The model file names no subsystems; reactions are grouped by the subsystem or pathway that their identifiers have in BiGG, VMH, KEGG or MetaCyc, so a group may be only a fragment of its pathway.

1. sn-Glycerol-3-phosphate:NAD+ 2-oxidoreductase, EC 1.1.1.8, 1.1.1.94
   NADH + H+ + Glycerone-phosphate => Glycerol-3-phosphate + NAD  (cytosol)
   Rhea 11095; KEGG R00842; MetaNetX MNXR99876

2. glycerol-3-phosphate acyltransferase (C12:0), EC 2.3.1.15
   Glycerol-3-phosphate + Dodecanoyl-ACP => ACP + 1-dodecanoyl-sn-glycerol 3-phosphate  (cytosol)
   Genes: PS417_02105 and PS417_02110 and PS417_21435 and PS417_24515
   MetaNetX MNXR135825

3. glycerol-3-phosphate acyltransferase (C14:1), EC 2.3.1.15
   2 H+ + Glycerol-3-phosphate + Tetradecenoyl-ACP => ACP + 1-tetradec-7-enoyl-sn-glycerol 3-phosphate  (cytosol)
   Genes: PS417_02105 and PS417_02110 and PS417_21435 and PS417_24515
   MetaNetX MNXR135826

4. glycerol-3-phosphate acyltransferase (C16:0), EC 2.3.1.15
   2 H+ + Glycerol-3-phosphate + Palmitoyl-ACP => ACP + 1-hexadecanoyl-sn-glycerol 3-phosphate  (cytosol)
   Genes: PS417_02105 and PS417_02110 and PS417_21435 and PS417_24515
   MetaNetX MNXR135827

5. Lysophospholipase L1 (2-acylglycerophosphotidate, n-C16:0) (periplasm), EC 3.1.1.5
   H2O + 1-hexadecanoyl-sn-glycerol 3-phosphate => Palmitate + Glycerol-3-phosphate + 2 H+  (cytosol)
   MetaNetX MNXR101144

6. glycerol-3-phosphate acyltransferase (C18:0), EC 2.3.1.15
   Octadecanoyl-ACP + Glycerol-3-phosphate + H+ => ACP + 1-octadecanoyl-sn-glycerol 3-phosphate  (cytosol)
   MetaNetX MNXR135829

7. 1-octadecanoyl-sn-glycerol 3-phosphate O-acyltransferase (n-C18:0), EC 2.3.1.51
   2 H+ + Octadecanoyl-ACP + 1-octadecanoyl-sn-glycerol 3-phosphate => ACP + 1,2-dioctadecanoyl-sn-glycerol 3-phosphate  (cytosol)
   MetaNetX MNXR135728

8. cardiolipin hydrolase (periplasm, n-C18:0)
   Phosphatidylglycerol dioctadecanoyl + 1,2-dioctadecanoyl-sn-glycerol 3-phosphate => H2O + cardiolipin tetraoctadecanoyl  (cytosol)
   MetaNetX MNXR135748

9. cardiolipin synthase (periplasmic, n-C18:0)
   cardiolipin tetraoctadecanoyl + Glycerol => 2 Phosphatidylglycerol dioctadecanoyl  (cytosol)
   MetaNetX MNXR135754

10. sn-Glycero-3-phosphoethanolamine glycerophosphohydrolase, EC 3.1.4.46, 3.1.4.2
   Aminoethanol + Glycerol-3-phosphate + H+ => H2O + Glycerophosphoethanolamine  (cytosol)
   Rhea 29322; KEGG R01470; MetaNetX MNXR141883, MNXR100411

11. Lysophospholipase L2 (2-acylglycerophosphoethanolamine, n-C18:0), EC 3.1.1.5
   H+ + Glycerophosphoethanolamine + ocdca => 2-Acyl-sn-glycero-3-phosphoethanolamine (n-C18:0) + H2O  (cytosol)
   MetaNetX MNXR142329

12. ethanolamine ammonia-lyase (acetaldehyde-forming), EC 4.3.1.7
   NH3 + Acetaldehyde => Aminoethanol  (cytosol)
   Rhea 15314, 15316; KEGG R00749; MetaNetX MNXR97968